# Galactose metabolism - Sphingobium sp. WTD-1
KEGG pathway spwt00052
Organism: Sphingobium sp. WTD-1 (Prokaryotes > Bacteria > Alphaproteobacteria > Sphingobium)
Genes are placed on KEGG's reference pathway by orthology. The organism may not use every step.
Only part of this genome's gene assignments is listed here.
Class: Metabolism > Carbohydrate metabolism

Galactose degradation, Leloir pathway, galactose => alpha-D-glucose-1P (module M00632, partly present)
(1) D-Galactose <=> alpha-D-Galactose (R10619, EC 5.1.3.3). Catalysed by aldose 1-epimerase: N6H05_21235.
(2) alpha-D-Galactose => alpha-D-Galactose 1-phosphate. Reaction R01092.
(3) alpha-D-Galactose 1-phosphate + UDP-glucose <=> UDP-alpha-D-galactose + D-Glucose 1-phosphate. Reaction R00955.
(4) UDP-alpha-D-galactose <=> UDP-glucose. UDP-glucose <=> UDP-alpha-D-galactose (R00291, EC 5.1.3.2). Catalysed by UDP-glucose 4-epimerase: galE (N6H05_18385).

Further reactions
Lactose => alpha-D-Glucose + D-Galactose. Lactose + H2O <=> alpha-D-Glucose + D-Galactose (R01678, EC 3.2.1.23). Catalysed by beta-galactosidase: N6H05_07920, galB (N6H05_21085).
alpha-D-Glucose <=> alpha-D-Glucose 6-phosphate. ATP + alpha-D-Glucose <=> ADP + alpha-D-Glucose 6-phosphate (R01786, EC 2.7.1.2). Catalysed by glucokinase: glk (N6H05_18450).
Galactan => D-Galactose. Galactan + H2O <=> D-Galactose + Galactan (R01105, EC 3.2.1.23). Catalysed by beta-galactosidase: N6H05_07920, galB.
alpha-D-Galactosyl-(1->3)-1D-myo-inositol <=> D-Galactose + myo-Inositol. alpha-D-Galactosyl-(1->3)-1D-myo-inositol + H2O <=> myo-Inositol + D-Galactose (R01194, EC 3.2.1.22). Catalysed by alpha-galactosidase: N6H05_04920.
Raffinose => Sucrose. Raffinose + H2O <=> D-Galactose + Sucrose (R01103, EC 3.2.1.22). Catalysed by alpha-galactosidase: N6H05_04920.
Sucrose => D-Glucose + D-Fructose. Sucrose + H2O <=> D-Fructose + D-Glucose (R00801, EC 3.2.1.20). Catalysed by alpha-glucosidase: N6H05_05165, N6H05_08965, N6H05_08970.
Melibiose => D-Galactose + D-Glucose. Melibiose + H2O <=> D-Galactose + D-Glucose (R01101, EC 3.2.1.22). Catalysed by alpha-galactosidase: N6H05_04920.
Stachyose => D-Galactose + Raffinose. Stachyose + H2O <=> Raffinose + D-Galactose (R03634, EC 3.2.1.22). Catalysed by alpha-galactosidase: N6H05_04920.
D-Gal alpha 1->6D-Gal alpha 1->6D-Glucose => Melibiose + D-Galactose. D-Gal alpha 1->6D-Gal alpha 1->6D-Glucose + H2O <=> D-Galactose + Melibiose (R05549, EC 3.2.1.22). Catalysed by alpha-galactosidase: N6H05_04920.
D-Glucose 1-phosphate <=> UDP-glucose. UTP + D-Glucose 1-phosphate <=> Diphosphate + UDP-glucose (R00289, EC 2.7.7.9). Catalysed by UTP--glucose-1-phosphate uridylyltransferase: N6H05_06685.
D-Glucose 1-phosphate <=> alpha-D-Glucose 6-phosphate (R00959, EC 5.4.2.2). Catalysed by phosphoglucomutase: N6H05_15190.
3-beta-D-Galactosyl-sn-glycerol <=> Glycerol + D-Galactose. 3-beta-D-Galactosyl-sn-glycerol + H2O <=> D-Galactose + Glycerol (R01104, EC 3.2.1.22). Catalysed by alpha-galactosidase: N6H05_04920.
Epimelibiose <=> D-Mannose + D-Galactose. Epimelibiose + H2O <=> D-Mannose + D-Galactose (R01329, EC 3.2.1.22). Catalysed by alpha-galactosidase: N6H05_04920.
Melibiitol <=> D-Sorbitol + D-Galactose. Melibiitol + H2O <=> D-Sorbitol + D-Galactose (R02926, EC 3.2.1.22). Catalysed by alpha-galactosidase: N6H05_04920.
